Pantothenate and CoA biosynthesis in Agathobacter rectalis ATCC 33656
Subsystem of 515619.6 (emmamglass/Bacterial_Pathogens_GENRE_Database), a genome-scale metabolic model of Agathobacter rectalis ATCC 33656. It holds 13 reactions and 14 genes.
The model file names no subsystems; reactions are grouped by the subsystem or pathway that their identifiers have in BiGG, VMH, KEGG or MetaCyc, so a group may be only a fragment of its pathway.
The model names genes by KEGG entries, such as ere:EUBREC_0060. These are probably homologs, not this organism's own genes.

- Pantetheine + ATP <-> Phosphopantetheine + ADP + H+ in the cytosol. ATP:pantothenate 4'-phosphotransferase (EC 2.7.1.33, 2.7.1.34), encoded by ere:EUBREC_0060.
- ATP + Phosphopantetheine -> PPi + Dephospho-CoA in the cytosol. Pantetheine-Phosphate Adenylyltransferase (EC 2.7.7.3), encoded by ere:EUBREC_1678.
- Dephospho-CoA + ATP -> ADP + CoA + H+ in the cytosol. Dephospho-Coa Kinase (EC 2.7.1.24), encoded by ere:EUBREC_1561.
- PAN + ATP <-> 4-phosphopantothenate + ADP + H+ in the cytosol. ATP:pantothenate 4'-phosphotransferase (EC 2.7.1.33), encoded by ere:EUBREC_0060.
- 4-phosphopantothenate + CTP + L-Cysteine -> PPi + CMP + 2 H+ + (R)-4'-Phosphopantothenoyl-L-cysteine in the cytosol. (R)-4'-Phosphopantothenate:L-Cysteine Ligase (EC 6.3.2.5), encoded by ere:EUBREC_0828 or afg:AFULGI_00018950.
- N-Pantothenoylcysteine + ATP <-> (R)-4'-Phosphopantothenoyl-L-cysteine + ADP + H+ in the cytosol. ATP:pantothenate 4'-phosphotransferase (EC 2.7.1.33), encoded by ere:EUBREC_0060.
- (R)-4'-Phosphopantothenoyl-L-cysteine + H+ -> CO2 + Phosphopantetheine in the cytosol. N-[(R)-4'-Phosphopantothenoyl]-L-cysteine carboxy-lyase (EC 4.1.1.36), encoded by ere:EUBREC_0828 or afg:AFULGI_00018950.
- 2 Pyruvate + H+ -> ALCTT + CO2 in the cytosol. Acetolactate Synthase (EC 2.2.1.6), encoded by ere:EUBREC_2001 or ere:EUBREC_1876 or ere:EUBREC_1251 or ere:EUBREC_1250.
- NADPH + H+ + ALCTT <-> NADP + 2,3-Dihydroxy-isovalerate in the cytosol. 2,3-Dihydroxy-3-Methylbutanoate:Nadp+ Oxidoreductase (Isomerizing) (EC 1.1.1.86), encoded by ere:EUBREC_2000.
- 2,3-Dihydroxy-isovalerate -> H2O + 3-Methyl-2-oxobutanoate in the cytosol. 2,3-Dihydroxy-3-methylbutanoate hydro-lyase (EC 4.2.1.9), encoded by ere:EUBREC_1877.
- H2O + 3-Methyl-2-oxobutanoate + 5-10-Methylenetetrahydrofolate <-> Tetrahydrofolate + 2-Dehydropantoate in the cytosol. 3-CH3-2-OXOBUTANOATE-OH-CH3-XFER-RXN (EC 2.1.2.11), encoded by ere:EUBREC_2501.
- Pantoate + NADP <-> 2-Dehydropantoate + NADPH + H+ in the cytosol. (R)-Pantoate:NADP+ 2-oxidoreductase (EC 1.1.1.169), encoded by sdz:Asd1617_00381.
- apo-ACP + CoA <-> Adenosine 3-5-bisphosphate + ACP in the cytosol. CoA:apo-[acyl-carrier-protein] pantetheinephosphotransferase (EC 2.7.8.-, 2.7.8.7), encoded by ere:EUBREC_2830.